Pathway: Metabolic pathways - Entomobacter blattae (part 5 of 6)
KEGG pathway ebla01100
Organism: Entomobacter blattae (Prokaryotes > Bacteria > Alphaproteobacteria > Entomobacter)
Projected from a reference pathway through KEGG orthologs, so not all of it need apply to this organism.

## Further reactions
- Coproporphyrin III <=> Fe-coproporphyrin III. Fe-coproporphyrin III + 2 H+ <=> Coproporphyrin III + Fe2+ (R11329, EC 4.99.1.9). Catalysed by protoporphyrin/coproporphyrin ferrochelatase: hemH.
- (Z)-But-2-ene-1,2,3-tricarboxylate <=> (2S,3R)-3-Hydroxybutane-1,2,3-tricarboxylate. (2S,3R)-3-Hydroxybutane-1,2,3-tricarboxylate <=> (Z)-But-2-ene-1,2,3-tricarboxylate + H2O (R04425, EC 4.2.1.99). Catalysed by aconitate hydratase A / 2-methylisocitrate dehydratase: acn.
- L-Leucine <=> 4-Methyl-2-oxopentanoate. L-Leucine + 2-Oxoglutarate <=> 4-Methyl-2-oxopentanoate + L-Glutamate (R01090, EC 2.6.1.42). Catalysed by branched-chain amino acid aminotransferase: ilvE.
- Oxaloacetate <=> L-Aspartate. L-Aspartate + 2-Oxoglutarate <=> Oxaloacetate + L-Glutamate (R00355, EC 2.6.1.1). Catalysed by aspartate aminotransferase: JGUZn3_19460, JGUZn3_19470.
- Glycine <=> 5-Aminolevulinate. Succinyl-CoA + Glycine <=> 5-Aminolevulinate + CoA + CO2 (R00830, EC 2.3.1.37). Catalysed by 5-aminolevulinate synthase: hemA (JGUZn3_06760).
- Sirohydrochlorin <=> Siroheme. Siroheme + 2 H+ <=> Fe2+ + Sirohydrochlorin (R02864, EC 4.99.1.4). Catalysed by uroporphyrin-III C-methyltransferase / precorrin-2 dehydrogenase / sirohydrochlorin ferrochelatase: cysG.
- Anthraniloyl-CoA <=> 2-Methylquinolin-4-ol. Anthraniloyl-CoA + 2 Malonyl-CoA <=> 2-Methylquinolin-4-ol + 3 CO2 + 3 CoA (R12049, EC 2.3.1.-). Catalysed by acyl carrier protein: acpP_1 (JGUZn3_03560), acpP_2 (JGUZn3_03740).
- Indoleglycerol phosphate <=> Indole. Indoleglycerol phosphate <=> Indole + D-Glyceraldehyde 3-phosphate (R02340, EC 4.2.1.20). Catalysed by tryptophan synthase alpha chain: trpA; tryptophan synthase beta chain: trpB_1.
- L-Gulonate <=> L-Gulono-1,4-lactone. L-Gulono-1,4-lactone + H2O <=> L-Gulonate (R02933, EC 3.1.1.17). Catalysed by gluconolactonase: JGUZn3_13680.
- L-Threonine <=> 2-Oxobutanoate. L-Threonine <=> 2-Oxobutanoate + Ammonia (R00996, EC 4.3.1.19). Catalysed by threonine dehydratase: tdcB_1 (JGUZn3_00070).
- 7,8-Dihydroneopterin 3'-triphosphate <=> 6-Pyruvoyltetrahydropterin. 7,8-Dihydroneopterin 3'-triphosphate <=> 6-Pyruvoyltetrahydropterin + Triphosphate (R04286, EC 4.2.3.12). Catalysed by 6-pyruvoyltetrahydropterin/6-carboxytetrahydropterin synthase: JGUZn3_07880.
- Ammonia <=> L-Glutamine. ATP + L-Glutamate + Ammonia <=> ADP + Orthophosphate + L-Glutamine (R00253, EC 6.3.1.2). Catalysed by glutamine synthetase: glnA (JGUZn3_17980).
- L-Tyrosine <=> 3-(4-Hydroxyphenyl)pyruvate. L-Tyrosine + 2-Oxoglutarate <=> 3-(4-Hydroxyphenyl)pyruvate + L-Glutamate (R00734, EC 2.6.1.1, 2.6.1.9). Catalysed by aspartate aminotransferase: JGUZn3_19460, JGUZn3_19470; histidinol-phosphate aminotransferase: hisC_1.
- Palmitoyl-CoA <=> 3-Dehydrosphinganine. Palmitoyl-CoA + L-Serine <=> 3-Dehydrosphinganine + CoA + CO2 (R01281, EC 2.3.1.50). Catalysed by serine palmitoyltransferase: bioF_1 (JGUZn3_03570).
- L-Serine <=> Pyruvate. L-Serine <=> Pyruvate + Ammonia (R00220, EC 4.3.1.19). Catalysed by threonine dehydratase: tdcB_1.
- 8-Amino-7-(carboxyamino)nonanoate <=> Dethiobiotin. 8-Amino-7-(carboxyamino)nonanoate + ATP <=> Dethiobiotin + ADP + Orthophosphate (R12934, EC 6.3.3.3). Catalysed by dethiobiotin synthetase: bioD_1, bioD_2.
- UDP-2-acetamido-2-deoxy-alpha-D-ribo-hex-3-uluronate <=> UDP-2-acetamido-3-amino-2,3-dideoxy-alpha-D-glucuronate. UDP-2-acetamido-2-deoxy-alpha-D-ribo-hex-3-uluronate + L-Glutamate <=> UDP-2-acetamido-3-amino-2,3-dideoxy-alpha-D-glucuronate + 2-Oxoglutarate (R10141, EC 2.6.1.98). Catalysed by UDP-2-acetamido-2-deoxy-ribo-hexuluronate aminotransferase: wbpE (JGUZn3_13260).
- 1D-myo-Inositol 3-phosphate <=> myo-Inositol. 1D-myo-Inositol 3-phosphate + H2O <=> myo-Inositol + Orthophosphate (R01187, EC 3.1.3.25). Catalysed by myo-inositol-1(or 4)-monophosphatase: JGUZn3_03700, suhB (JGUZn3_18170).
- gamma-L-Glutamylputrescine <=> gamma-Glutamyl-gamma-aminobutyraldehyde. gamma-L-Glutamylputrescine + H2O + Oxygen <=> gamma-Glutamyl-gamma-aminobutyraldehyde + Ammonia + Hydrogen peroxide (R07415, EC 1.4.3.-). Catalysed by gamma-glutamylputrescine oxidase: puuB (JGUZn3_08630).
- 1-Acyl-sn-glycerol 3-phosphate <=> Phosphatidate. Phosphatidate + CoA <=> 1-Acyl-sn-glycerol 3-phosphate + Acyl-CoA (R02241, EC 2.3.1.51). Catalysed by 1-acyl-sn-glycerol-3-phosphate acyltransferase: JGUZn3_23940.
- (S)-1-Pyrroline-5-carboxylate <=> L-Proline. L-Proline + NAD+ <=> (S)-1-Pyrroline-5-carboxylate + NADH + H+ (R01248, EC 1.5.1.2). Catalysed by pyrroline-5-carboxylate reductase: proC.
- Prephenate <=> 3-(4-Hydroxyphenyl)pyruvate. Prephenate + NAD+ <=> 3-(4-Hydroxyphenyl)pyruvate + CO2 + NADH + H+ (R01728, EC 1.3.1.12). Catalysed by cyclohexadieny/prephenate dehydrogenase: tyrC (JGUZn3_04150).
- Succinate semialdehyde <=> Succinate. Succinate semialdehyde + NAD+ + H2O <=> Succinate + NADH + H+ (R00713, EC 1.2.1.16). Catalysed by succinate-semialdehyde dehydrogenase / glutarate-semialdehyde dehydrogenase: gabD1_1.
- Succinate semialdehyde <=> Succinate. Succinate semialdehyde + NADP+ + H2O <=> Succinate + NADPH + H+ (R00714, EC 1.2.1.16, 1.2.1.79). Catalysed by succinate-semialdehyde dehydrogenase / glutarate-semialdehyde dehydrogenase: gabD1_1.
- L-Arogenate <=> L-Tyrosine. L-Arogenate + NAD+ <=> L-Tyrosine + CO2 + NADH + H+ (R00732, EC 1.3.1.43). Catalysed by cyclohexadieny/prephenate dehydrogenase: tyrC.
- L-Arogenate <=> L-Phenylalanine. L-Arogenate <=> L-Phenylalanine + H2O + CO2 (R00691, EC 4.2.1.51). Catalysed by prephenate dehydratase: pheA.
- L-Ornithine <=> Putrescine. L-Ornithine <=> Putrescine + CO2 (R00670, EC 4.1.1.17). Catalysed by ornithine decarboxylase: ldc (JGUZn3_08400).
- Ubiquinone + NADH + H+ => Ubiquinol + NAD+. Ubiquinone + NADH + H+ + 4 H+ <=> Ubiquinol + NAD+ + 4 H+ (R11945, EC 7.1.1.2). Catalysed by NADH-quinone oxidoreductase subunit A: ndhC (JGUZn3_16610); NADH-quinone oxidoreductase subunit B: nuoB (JGUZn3_16620); NADH-quinone oxidoreductase subunit C: nqo5 (JGUZn3_16630); NADH-quinone oxidoreductase subunit D: nuoD_2 (JGUZn3_16640); NADH-quinone oxidoreductase subunit F: nqo1 (JGUZn3_16660); NADH-quinone oxidoreductase subunit G: nqo3 (JGUZn3_16670); NADH-quinone oxidoreductase subunit H: nuoH (JGUZn3_16680); NADH-quinone oxidoreductase subunit I: nuoI (JGUZn3_16690); NADH-quinone oxidoreductase subunit J: JGUZn3_16700; NADH-quinone oxidoreductase subunit K: JGUZn3_16710; NADH-quinone oxidoreductase subunit L: nuoL (JGUZn3_16720); NADH-quinone oxidoreductase subunit M: nuoM (JGUZn3_23110); NADH-quinone oxidoreductase subunit N: nuoN (JGUZn3_16730).
- D-Ribose 5-phosphate <=> 5-Phospho-alpha-D-ribose 1-diphosphate. ATP + D-Ribose 5-phosphate <=> AMP + 5-Phospho-alpha-D-ribose 1-diphosphate (R01049, EC 2.7.6.1). Catalysed by ribose-phosphate pyrophosphokinase: prs (JGUZn3_07110).
- 2-Oxoadipate <=> Glutaryl-CoA. 2-Oxoadipate + CoA + NAD+ <=> Glutaryl-CoA + CO2 + NADH + H+ (R01933, EC 1.2.1.-). Catalysed by dihydrolipoyl dehydrogenase: sthA; 2-oxoglutarate dehydrogenase E2 component (dihydrolipoamide succinyltransferase): sucB.
- Malonyl-[acyl-carrier protein] + Hexadecanoyl-[acp] <=> 3-Oxostearoyl-[acp]. Hexadecanoyl-[acp] + Malonyl-[acyl-carrier protein] <=> 3-Oxostearoyl-[acp] + Acyl-carrier protein + CO2 (R07762, EC 2.3.1.179). Catalysed by 3-oxoacyl-[acyl-carrier-protein] synthase II: fabF.
- 3-Oxostearoyl-[acp] <=> (3R)-3-Hydroxyoctadecanoyl-[acyl-carrier protein]. 3-Oxostearoyl-[acp] + NADPH + H+ <=> (3R)-3-Hydroxyoctadecanoyl-[acyl-carrier protein] + NADP+ (R07763, EC 1.1.1.100). Catalysed by 3-oxoacyl-[acyl-carrier protein] reductase: fabG_1.
- (3R)-3-Hydroxyoctadecanoyl-[acyl-carrier protein] <=> (2E)-Octadecenoyl-[acp]. (3R)-3-Hydroxyoctadecanoyl-[acyl-carrier protein] <=> (2E)-Octadecenoyl-[acp] + H2O (R07764, EC 2.3.1.-, 4.2.1.-). Catalysed by 3-hydroxyacyl-[acyl-carrier-protein] dehydratase: fabZ.
- (2E)-Octadecenoyl-[acp] <=> Octadecanoyl-[acyl-carrier protein]. (2E)-Octadecenoyl-[acp] + NADH + H+ <=> Octadecanoyl-[acyl-carrier protein] + NAD+ (R07765, EC 1.3.1.9). Catalysed by enoyl-[acyl-carrier protein] reductase I: fabI; enoyl-[acyl-carrier protein] reductase II: JGUZn3_19210.
- Retinol <=> Retinal. Retinol + NAD+ <=> Retinal + NADH + H+ (R02124, EC 1.1.1.1). Catalysed by S-(hydroxymethyl)glutathione dehydrogenase / alcohol dehydrogenase: flhA (JGUZn3_18500).
- CoA <=> Acyl-carrier protein. CoA + Apo-[acyl-carrier protein] <=> Adenosine 3',5'-bisphosphate + Acyl-carrier protein (R01625, EC 2.7.8.7). Catalysed by holo-[acyl-carrier protein] synthase: acpS (JGUZn3_15380).
- Propanoyl-CoA <=> Propanoyl phosphate. Propanoyl-CoA + Orthophosphate <=> Propanoyl phosphate + CoA (R00921, EC 2.3.1.8). Catalysed by phosphate acetyltransferase: pta.
- 2,5-Dichloro-4-oxohex-2-enedioate <=> 2,5-Dichloro-carboxymethylenebut-2-en-4-olide. 2,5-Dichloro-carboxymethylenebut-2-en-4-olide + H2O <=> 2,5-Dichloro-4-oxohex-2-enedioate (R06835, EC 3.1.1.45). Catalysed by carboxymethylenebutenolidase: clcD_1 (JGUZn3_04750), clcD_2 (JGUZn3_13030).
- L-Glutamate <=> L-Glutamine. L-Glutamine + H2O <=> L-Glutamate + Ammonia (R00256, EC 3.5.1.2, 6.3.5.5). Catalysed by carbamoyl-phosphate synthase large subunit: carB; carbamoyl-phosphate synthase small subunit: carA; phosphoribosylformylglycinamidine synthase subunit PurQ / glutaminase: purQ.
- L-Glutamate <=> D-Glutamate (R00260, EC 5.1.1.3). Catalysed by glutamate racemase: murI (JGUZn3_00920).
- 2-Oxoglutarate <=> L-Glutamate. 2 L-Glutamate + NADP+ <=> L-Glutamine + 2-Oxoglutarate + NADPH + H+ (R00114, EC 1.4.1.13). Catalysed by glutamate synthase (NADPH) large chain: gltB_2; glutamate synthase (NADPH) small chain: gltD.
- (4R)-4-Hydroxy-2-oxoglutarate <=> L-erythro-4-Hydroxyglutamate. L-erythro-4-Hydroxyglutamate + 2-Oxoglutarate <=> (4R)-4-Hydroxy-2-oxoglutarate + L-Glutamate (R05052, EC 2.6.1.1). Catalysed by aspartate aminotransferase: JGUZn3_19460, JGUZn3_19470.
- Pyridoxine <=> Pyridoxine phosphate. ATP + Pyridoxine <=> ADP + Pyridoxine phosphate (R01909, EC 2.7.1.35). Catalysed by pyridoxine kinase: pdxY (JGUZn3_13510).
- L-Aspartate <=> D-Aspartate (R00491, EC 5.1.1.13). Catalysed by aspartate racemase: ygeA (JGUZn3_14200).
- alpha-D-Ribose 1,2-cyclic phosphate 5-phosphate <=> D-Ribose 1,5-bisphosphate. alpha-D-Ribose 1,2-cyclic phosphate 5-phosphate + H2O <=> D-Ribose 1,5-bisphosphate (R10205, EC 3.1.4.55). Catalysed by phosphoribosyl 1,2-cyclic phosphate phosphodiesterase: rbn (JGUZn3_17040).
- Pyruvate <=> Acetyl-CoA. Pyruvate + CoA + NAD+ <=> Acetyl-CoA + CO2 + NADH + H+ (R00209, EC 1.2.1.104). Catalysed by dihydrolipoyl dehydrogenase: sthA.
- Pyruvate <=> (R)-Lactate. (R)-Lactate + NAD+ <=> Pyruvate + NADH + H+ (R00704, EC 1.1.1.28). Catalysed by D-lactate dehydrogenase (quinone): dld (JGUZn3_17730).
- Pyruvate <=> L-Cysteine. L-Cysteine + H2O <=> Hydrogen sulfide + Pyruvate + Ammonia (R00782, EC 4.4.1.13). Catalysed by cysteine-S-conjugate beta-lyase: metC.
- L-Cystine <=> Thiocysteine. L-Cystine + H2O <=> Pyruvate + Ammonia + Thiocysteine (R02408, EC 4.4.1.13). Catalysed by cysteine-S-conjugate beta-lyase: metC.
- L-Cysteate <=> 3-Sulfopyruvate. L-Cysteate + 2-Oxoglutarate <=> 3-Sulfopyruvate + L-Glutamate (R02433, EC 2.6.1.1). Catalysed by aspartate aminotransferase: JGUZn3_19460, JGUZn3_19470.
- D-Alanine <=> D-Alanyl-D-alanine. ATP + 2 D-Alanine <=> ADP + Orthophosphate + D-Alanyl-D-alanine (R01150, EC 6.3.2.4). Catalysed by D-alanine-D-alanine ligase: ddl (JGUZn3_01680).
- 3-Sulfinylpyruvate <=> 3-Sulfino-L-alanine. 3-Sulfino-L-alanine + 2-Oxoglutarate <=> 3-Sulfinylpyruvate + L-Glutamate (R02619, EC 2.6.1.1). Catalysed by aspartate aminotransferase: JGUZn3_19460, JGUZn3_19470.
- L-Cysteine + [Enzyme]-cysteine <=> [Enzyme]-S-sulfanylcysteine. [Enzyme]-cysteine + L-Cysteine <=> [Enzyme]-S-sulfanylcysteine + L-Alanine (R07460, EC 2.8.1.7). Catalysed by cysteine desulfurase: iscS_1 (JGUZn3_09000), iscS_2 (JGUZn3_09010).
- Sulfoacetaldehyde <=> 2-Hydroxyethanesulfonate. Sulfoacetaldehyde + NADPH + H+ <=> 2-Hydroxyethanesulfonate + NADP+ (R02600, EC 1.1.1.313). Catalysed by sulfoacetaldehyde reductase: isfD (JGUZn3_01220).
- Pyruvate <=> (R)-Lactate. (R)-Lactate + Quinone <=> Pyruvate + Hydroquinone (R11591, EC 1.1.5.12). Catalysed by D-lactate dehydrogenase (quinone): dld.
- Mercaptopyruvate <=> L-Cysteine. L-Cysteine + 2-Oxoglutarate <=> Mercaptopyruvate + Glutamate (R00896, EC 2.6.1.1). Catalysed by aspartate aminotransferase: JGUZn3_19460, JGUZn3_19470.
- Phosphoenolpyruvate <=> Pyruvate. Nucleoside triphosphate + Pyruvate <=> NDP + Phosphoenolpyruvate (R02320, EC 2.7.1.40). Catalysed by pyruvate kinase: ttuE.
- Oxaloacetate <=> L-Aspartate. L-Aspartate + H2O + Oxygen <=> Oxaloacetate + Ammonia + Hydrogen peroxide (R00357, EC 1.4.3.16). Catalysed by L-aspartate oxidase: nadB.
- 2-Oxoglutarate <=> Succinyl-CoA. 2-Oxoglutarate + CoA + NAD+ <=> Succinyl-CoA + CO2 + NADH + H+ (R08549, EC 1.2.1.105). Catalysed by 2-oxoglutarate dehydrogenase E1 component: sucA; dihydrolipoyl dehydrogenase: sthA; 2-oxoglutarate dehydrogenase E2 component (dihydrolipoamide succinyltransferase): sucB.
- D-Glutamate <=> D-Glutamine. D-Glutamine + H2O <=> D-Glutamate + Ammonia (R01579, EC 3.5.1.2). Catalysed by phosphoribosylformylglycinamidine synthase subunit PurQ / glutaminase: purQ.
- Succinate semialdehyde <=> 2,4-Dihydroxyhept-2-enedioate. Succinate semialdehyde + Pyruvate <=> 2,4-Dihydroxyhept-2-enedioate (R01647, EC 4.1.2.52). Catalysed by 4-hydroxy-2-oxoheptanedioate aldolase: JGUZn3_20310.
- D-Phenylalanine <=> Phenylpyruvate. D-Phenylalanine + H2O + Quinone <=> Phenylpyruvate + Ammonia + Hydroquinone (R01374, EC 1.4.5.1). Catalysed by D-amino-acid dehydrogenase: dadA1 (JGUZn3_06010).
- Mandelonitrile <=> Prunasin. Prunasin + H2O <=> Mandelonitrile + D-Glucose (R02558, EC 3.2.1.21). Catalysed by beta-glucosidase: JGUZn3_21440.
- Prunasin <=> Amygdalin. Prunasin + D-Glucose <=> Amygdalin + H2O (R02985, EC 3.2.1.21). Catalysed by beta-glucosidase: JGUZn3_21440.
- Quercetin <=> Isoquercitrin. Isoquercitrin + H2O <=> Quercetin + beta-D-Glucose (R13065, EC 3.2.1.21). Catalysed by beta-glucosidase: JGUZn3_21440.
- D-Ribulose 5-phosphate <=> D-Ribulose. ATP + D-Ribulose <=> ADP + D-Ribulose 5-phosphate (R01526, EC 2.7.1.47). Catalysed by D-ribulokinase: araB (JGUZn3_20300).
- GTP <=> Guanosine 3'-diphosphate 5'-triphosphate. ATP + GTP <=> AMP + Guanosine 3'-diphosphate 5'-triphosphate (R00429, EC 2.7.6.5). Catalysed by GTP diphosphokinase / guanosine-3',5'-bis(diphosphate) 3'-diphosphatase: rsh (JGUZn3_15370).
- Guanosine 3'-diphosphate 5'-triphosphate <=> Guanosine 3',5'-bis(diphosphate). Guanosine 3'-diphosphate 5'-triphosphate + H2O <=> Guanosine 3',5'-bis(diphosphate) + Orthophosphate (R03409, EC 3.6.1.11, 3.6.1.40). Catalysed by exopolyphosphatase / guanosine-5'-triphosphate,3'-diphosphate pyrophosphatase: gppA_1 (JGUZn3_13360), gppA_2 (JGUZn3_14620).
- Guanosine 3',5'-bis(diphosphate) <=> GDP. Guanosine 3',5'-bis(diphosphate) + H2O <=> GDP + Diphosphate (R00336, EC 3.1.7.2). Catalysed by GTP diphosphokinase / guanosine-3',5'-bis(diphosphate) 3'-diphosphatase: rsh.
- GDP <=> GTP. GTP + Pyruvate <=> GDP + Phosphoenolpyruvate (R00430, EC 2.7.1.40). Catalysed by pyruvate kinase: ttuE.
- GTP <=> 3',5'-Cyclic GMP. GTP <=> 3',5'-Cyclic GMP + Diphosphate (R00434, EC 4.6.1.1). Catalysed by adenylate cyclase: JGUZn3_11150.
- Guanine <=> GMP. GMP + Diphosphate <=> Guanine + 5-Phospho-alpha-D-ribose 1-diphosphate (R01229, EC 2.4.2.22). Catalysed by xanthine phosphoribosyltransferase: gpt (JGUZn3_07590).
- Xanthine <=> Xanthosine 5'-phosphate. Xanthosine 5'-phosphate + Diphosphate <=> Xanthine + 5-Phospho-alpha-D-ribose 1-diphosphate (R02142, EC 2.4.2.22). Catalysed by xanthine phosphoribosyltransferase: gpt.
- dGTP <=> dGMP. dGTP + H2O <=> dGMP + Diphosphate (R01855, EC 3.6.1.-). Catalysed by XTP/dITP diphosphohydrolase: JGUZn3_02850.
- dGTP <=> Deoxyguanosine. dGTP + H2O <=> Deoxyguanosine + Triphosphate (R01856, EC 3.1.5.1). Catalysed by dGTPase: JGUZn3_21740.
- Tetrahydrofolate <=> 10-Formyltetrahydrofolate. 10-Formyltetrahydrofolate + H2O <=> Formate + Tetrahydrofolate (R00944, EC 3.5.1.10). Catalysed by formyltetrahydrofolate deformylase: purU (JGUZn3_16320).
- Folinic acid <=> 5,10-Methenyltetrahydrofolate. ATP + Folinic acid + H+ <=> ADP + Orthophosphate + 5,10-Methenyltetrahydrofolate (R02301, EC 6.3.3.2). Catalysed by 5-formyltetrahydrofolate cyclo-ligase: JGUZn3_18050.
- Tetrahydrofolate <=> 10-Formyltetrahydrofolate. L-Methionyl-tRNA + 10-Formyltetrahydrofolate <=> Tetrahydrofolate + N-Formylmethionyl-tRNA (R03940, EC 2.1.2.9). Catalysed by methionyl-tRNA formyltransferase: fmt (JGUZn3_15660).
- Tetrahydrofolate <=> 5,10-Methenyltetrahydrofolate. 5'-Phosphoribosylglycinamide + 5,10-Methenyltetrahydrofolate + H2O <=> 5'-Phosphoribosyl-N-formylglycinamide + Tetrahydrofolate (R04326, EC 2.1.2.2). Catalysed by phosphoribosylglycinamide formyltransferase 1: purN.
- AMP <=> Adenine. AMP + H2O <=> Adenine + D-Ribose 5-phosphate (R00182, EC 3.2.2.4). Catalysed by AMP nucleosidase: amn (JGUZn3_18030).
- Adenosine <=> Adenine. Adenosine + Orthophosphate <=> Adenine + alpha-D-Ribose 1-phosphate (R01561, EC 2.4.2.1). Catalysed by purine-nucleoside/S-methyl-5'-thioadenosine phosphorylase / adenosine deaminase: yfiH.
- AMP <=> Adenine. AMP + Diphosphate <=> Adenine + 5-Phospho-alpha-D-ribose 1-diphosphate (R00190, EC 2.4.2.7). Catalysed by adenine phosphoribosyltransferase: apt (JGUZn3_08490).
- ATP <=> 3',5'-Cyclic AMP. ATP <=> 3',5'-Cyclic AMP + Diphosphate (R00089, EC 4.6.1.1). Catalysed by adenylate cyclase: JGUZn3_11150.
- dATP <=> dADP. dATP + Pyruvate <=> dADP + Phosphoenolpyruvate (R01138, EC 2.7.1.40). Catalysed by pyruvate kinase: ttuE.
- dADP <=> dAMP. ATP + dAMP <=> ADP + dADP (R01547, EC 2.7.4.3). Catalysed by adenylate kinase: adk.
- L-Methionine <=> L-Methionine S-oxide. L-Methionine + Thioredoxin disulfide + H2O <=> L-Methionine S-oxide + Thioredoxin (R02025, EC 1.8.4.14). Catalysed by L-methionine (R)-S-oxide reductase: msrC (JGUZn3_01060).
- Cob(I)yrinate a,c diamide <=> Adenosyl cobyrinate a,c diamide. Cob(I)yrinate a,c diamide + ATP <=> Adenosyl cobyrinate a,c diamide + Triphosphate (R05220, EC 2.5.1.17). Catalysed by cob(I)alamin adenosyltransferase: JGUZn3_11250; cob(I)alamin adenosyltransferase: cobO.
- 1-(5'-Phosphoribosyl)-5-amino-4-imidazolecarboxamide <=> 5-Amino-4-imidazolecarboxyamide. 1-(5'-Phosphoribosyl)-5-amino-4-imidazolecarboxamide + Diphosphate <=> 5-Amino-4-imidazolecarboxyamide + 5-Phospho-alpha-D-ribose 1-diphosphate (R04378, EC 2.4.2.7). Catalysed by adenine phosphoribosyltransferase: apt.
- Dimethylallyl diphosphate <=> tRNA containing 6-isopentenyladenosine. Dimethylallyl diphosphate + tRNA adenine <=> Diphosphate + tRNA containing 6-isopentenyladenosine (R01122, EC 2.5.1.75). Catalysed by tRNA dimethylallyltransferase: miaA (JGUZn3_11320).
- D-Fructose <=> D-Fructose 6-phosphate. ATP + D-Fructose <=> ADP + D-Fructose 6-phosphate (R00760, EC 2.7.1.4). Catalysed by fructokinase: scrK (JGUZn3_07440).
- D-Fructose 1-phosphate <=> Glycerone phosphate. D-Fructose 1-phosphate <=> Glycerone phosphate + D-Glyceraldehyde (R02568, EC 4.1.2.13). Catalysed by fructose-bisphosphate aldolase, class I: fbaB.
- alpha-D-Glucose <=> beta-D-Glucose (R01602, EC 5.1.3.3). Catalysed by aldose 1-epimerase: mro, yphB.
- beta-D-Glucose <=> beta-D-Glucose 6-phosphate. ATP + beta-D-Glucose <=> ADP + beta-D-Glucose 6-phosphate (R01600, EC 2.7.1.2). Catalysed by glucokinase: glk.
- CTP <=> CMP. CTP + H2O <=> CMP + Diphosphate (R00515, EC 3.6.1.-). Catalysed by nucleoside triphosphate pyrophosphatase: yhdE_1 (JGUZn3_05650), yhdE_2 (JGUZn3_14290).
- CDP <=> CMP. ATP + CMP <=> ADP + CDP (R00512, EC 2.7.4.25). Catalysed by CMP/dCMP kinase: cmk (JGUZn3_18790).
- dCTP <=> dUTP. dCTP + H2O <=> dUTP + Ammonia (R02325, EC 3.5.4.13). Catalysed by dCTP deaminase: dcd (JGUZn3_14340).
- dUDP <=> dUMP. ATP + dUMP <=> ADP + dUDP (R02098, EC 2.7.4.9). Catalysed by dTMP kinase: tmk.
- L-Lysine <=> (3S)-3,6-Diaminohexanoate (R00461, EC 5.4.3.2). Catalysed by lysine 2,3-aminomutase: JGUZn3_18140.
- L-Serine <=> 5,10-Methylenetetrahydromethanopterin. L-Serine + 5,6,7,8-Tetrahydromethanopterin <=> 5,10-Methylenetetrahydromethanopterin + Glycine + H2O (R09099, EC 2.1.2.1). Catalysed by glycine hydroxymethyltransferase: glyA2.
- Uroporphyrinogen I <=> Coproporphyrinogen I. Uroporphyrinogen I <=> Coproporphyrinogen I + 4 CO2 (R04972, EC 4.1.1.37). Catalysed by uroporphyrinogen decarboxylase: hemE.
- Heme <=> Heme O. Heme + H2O + trans,trans-Farnesyl diphosphate <=> Heme O + Diphosphate (R07411, EC 2.5.1.141). Catalysed by heme o synthase: ctaB (JGUZn3_12690).
- Heme O <=> Heme A. Heme O + H2O + 2 Acceptor <=> Heme A + 2 Reduced acceptor (R07412, EC 1.17.99.9). Catalysed by heme a synthase: ctaA (JGUZn3_02410).
- Hydroxyproline <=> L-1-Pyrroline-3-hydroxy-5-carboxylate. Hydroxyproline + NAD+ <=> L-1-Pyrroline-3-hydroxy-5-carboxylate + NADH + H+ (R03291, EC 1.5.1.2). Catalysed by pyrroline-5-carboxylate reductase: proC.
- Hydroxyproline <=> L-1-Pyrroline-3-hydroxy-5-carboxylate. Hydroxyproline + NADP+ <=> L-1-Pyrroline-3-hydroxy-5-carboxylate + NADPH + H+ (R03293, EC 1.5.1.2). Catalysed by pyrroline-5-carboxylate reductase: proC.
- UMP <=> UTP. UTP + H2O <=> UMP + Diphosphate (R00662, EC 3.6.1.-). Catalysed by nucleoside triphosphate pyrophosphatase: yhdE_1, yhdE_2.
- Riboflavin <=> FMN. FMN + H2O <=> Riboflavin + Orthophosphate (R00548, EC 3.1.3.2). Catalysed by acid phosphatase (class A): JGUZn3_19450.
- Thiamin diphosphate <=> Thiamin triphosphate. Thiamin diphosphate + ADP <=> Thiamin triphosphate + AMP (R11319, EC 2.7.4.3). Catalysed by adenylate kinase: adk.
- Inositol 1-phosphate <=> myo-Inositol. Inositol 1-phosphate + H2O <=> myo-Inositol + Orthophosphate (R01185, EC 3.1.3.25). Catalysed by myo-inositol-1(or 4)-monophosphatase: JGUZn3_03700, suhB.
- Menaquinone <=> Menaquinol. Menaquinone + H+ + NADH <=> Menaquinol + NAD+ (R02964, EC 1.6.5.2). Catalysed by NAD(P)H dehydrogenase (quinone): JGUZn3_00960.
- 2-Polyprenyl-6-methoxy-1,4-benzoquinone <=> 2-Polyprenyl-3-methyl-6-methoxy-1,4-benzoquinone. 2-Polyprenyl-6-methoxy-1,4-benzoquinone + S-Adenosyl-L-methionine <=> 2-Polyprenyl-3-methyl-6-methoxy-1,4-benzoquinone + S-Adenosyl-L-homocysteine (R08774). Catalysed by demethylmenaquinone methyltransferase / 2-methoxy-6-polyprenyl-1,4-benzoquinol methylase: ubiE_2.
- Links Ubiquinol and Ubiquinone. 2 Ubiquinol + Oxygen + 4 H+ <=> 2 Ubiquinone + 2 H2O + 4 H+ (R11325, EC 7.1.1.7). Catalysed by cytochrome bd ubiquinol oxidase subunit I: appC (JGUZn3_07410); cytochrome bd ubiquinol oxidase subunit II: cydB (JGUZn3_07400).
- Links Ubiquinol and Ubiquinone. 2 Ubiquinol + Oxygen + 8 H+ <=> 2 Ubiquinone + 2 H2O + 8 H+ (R11335, EC 7.1.1.3). Catalysed by cytochrome o ubiquinol oxidase subunit II: cyoA (JGUZn3_13130); cytochrome o ubiquinol oxidase subunit I: cyaA (JGUZn3_13140).
- meso-2,6-Diaminoheptanedioate <=> UDP-N-acetylmuramoyl-L-alanyl-gamma-D-glutamyl-meso-2,6-diaminopimelate. ATP + UDP-N-acetylmuramoyl-L-alanyl-D-glutamate + meso-2,6-Diaminoheptanedioate <=> ADP + Orthophosphate + UDP-N-acetylmuramoyl-L-alanyl-gamma-D-glutamyl-meso-2,6-diaminopimelate (R02788, EC 6.3.2.13). Catalysed by UDP-N-acetylmuramoyl-L-alanyl-D-glutamate--2,6-diaminopimelate ligase: murE (JGUZn3_01600).
- UDP-N-acetylmuramoyl-L-alanyl-gamma-D-glutamyl-meso-2,6-diaminopimelate <=> UDP-N-acetylmuramoyl-L-alanyl-D-glutamyl-6-carboxy-L-lysyl-D-alanyl-D-alanine. ATP + UDP-N-acetylmuramoyl-L-alanyl-gamma-D-glutamyl-meso-2,6-diaminopimelate + D-Alanyl-D-alanine <=> ADP + Orthophosphate + UDP-N-acetylmuramoyl-L-alanyl-D-glutamyl-6-carboxy-L-lysyl-D-alanyl-D-alanine (R04617, EC 6.3.2.10). Catalysed by UDP-N-acetylmuramoyl-tripeptide--D-alanyl-D-alanine ligase: murF (JGUZn3_01610).
- UDP-N-acetylmuramoyl-L-alanyl-D-glutamyl-6-carboxy-L-lysyl-D-alanyl-D-alanine <=> Undecaprenyl-diphospho-N-acetylmuramoyl-L-alanyl-D-glutamyl-meso-2,6-diaminopimeloyl-D-alanyl-D-alanine. UDP-N-acetylmuramoyl-L-alanyl-D-glutamyl-6-carboxy-L-lysyl-D-alanyl-D-alanine + di-trans,poly-cis-Undecaprenyl phosphate <=> UMP + Undecaprenyl-diphospho-N-acetylmuramoyl-L-alanyl-D-glutamyl-meso-2,6-diaminopimeloyl-D-alanyl-D-alanine (R05630, EC 2.7.8.13). Catalysed by phospho-N-acetylmuramoyl-pentapeptide-transferase: mraY (JGUZn3_01620).
- Undecaprenyl-diphospho-N-acetylmuramoyl-L-alanyl-D-glutamyl-meso-2,6-diaminopimeloyl-D-alanyl-D-alanine <=> Undecaprenyl-diphospho-N-acetylmuramoyl-(N-acetylglucosamine)-L-alanyl-D-glutamyl-meso-2,6-diaminopimeloyl-D-alanyl-D-alanine. Undecaprenyl-diphospho-N-acetylmuramoyl-L-alanyl-D-glutamyl-meso-2,6-diaminopimeloyl-D-alanyl-D-alanine + UDP-N-acetyl-alpha-D-glucosamine <=> Undecaprenyl-diphospho-N-acetylmuramoyl-(N-acetylglucosamine)-L-alanyl-D-glutamyl-meso-2,6-diaminopimeloyl-D-alanyl-D-alanine + UDP (R05032, EC 2.4.1.227). Catalysed by UDP-N-acetylglucosamine--N-acetylmuramyl-(pentapeptide) pyrophosphoryl-undecaprenol N-acetylglucosamine transferase: murG (JGUZn3_01650).
- alpha,alpha-Trehalose <=> D-Glucose. alpha,alpha-Trehalose + H2O <=> 2 D-Glucose (R00010, EC 3.2.1.28). Catalysed by alpha,alpha-trehalase: treA (JGUZn3_07950).
- UDP-glucose <=> alpha,alpha'-Trehalose 6-phosphate. UDP-glucose + alpha-D-Glucose 6-phosphate <=> UDP + alpha,alpha'-Trehalose 6-phosphate (R02737, EC 2.4.1.15). Catalysed by trehalose 6-phosphate synthase: otsA (JGUZn3_06920).
- alpha,alpha'-Trehalose 6-phosphate <=> alpha,alpha-Trehalose. alpha,alpha'-Trehalose 6-phosphate + H2O <=> alpha,alpha-Trehalose + Orthophosphate (R02778, EC 3.1.3.12). Catalysed by trehalose 6-phosphate phosphatase: otsB (JGUZn3_06910).
- Cellobiose <=> D-Glucose. Cellobiose + H2O <=> 2 D-Glucose (R00306, EC 3.2.1.21). Catalysed by beta-glucosidase: JGUZn3_21440.
- Cellodextrin <=> Cellobiose. Cellodextrin + (n-2) H2O <=> (n-2) D-Glucose + Cellobiose (R02887, EC 3.2.1.21). Catalysed by beta-glucosidase: JGUZn3_21440.
- beta-D-Glucoside <=> D-Glucose. beta-D-Glucoside + H2O <=> D-Glucose + ROH (R03527, EC 3.2.1.21). Catalysed by beta-glucosidase: JGUZn3_21440.
- O-Succinyl-L-homoserine <=> L-Homocysteine. O-Succinyl-L-homoserine + Hydrogen sulfide <=> L-Homocysteine + Succinate (R01288, EC 2.5.1.-). Catalysed by O-succinylhomoserine sulfhydrylase: metZ (JGUZn3_20060).
- 3-Hydroxyanthranilate <=> Cinnavalininate. 2 3-Hydroxyanthranilate + 4 Oxygen <=> Cinnavalininate + 2 Superoxide + 2 Hydrogen peroxide + 2 H+ (R02670, EC 1.11.1.6). Catalysed by catalase: katA (JGUZn3_02490), katB (JGUZn3_06790).
- Nicotinate D-ribonucleotide <=> Nicotinate. Nicotinate D-ribonucleotide + Diphosphate + ADP + Orthophosphate <=> Nicotinate + 5-Phospho-alpha-D-ribose 1-diphosphate + ATP + H2O + H+ (R01724, EC 6.3.4.21). Catalysed by nicotinate phosphoribosyltransferase: JGUZn3_22720.
- Nicotinate <=> Nicotinamide. Nicotinamide + H2O <=> Nicotinate + Ammonia (R01268, EC 3.5.1.19). Catalysed by nicotinamidase/pyrazinamidase: JGUZn3_10950.
- NAD+ <=> NADP+. ATP + NAD+ <=> ADP + NADP+ (R00104, EC 2.7.1.23). Catalysed by NAD+ kinase: nadK (JGUZn3_04360).
